KBase model GCF_001483845.1: Lipopolysaccharide biosynthesis
Organism: Campylobacter coli
18 reactions and 11 genes.
The model file names no subsystems; reactions are grouped by the subsystem or pathway that their identifiers have in BiGG, VMH, KEGG or MetaCyc, so a group may be only a fragment of its pathway.

reaction | equation | compartment | EC | gene rule | PMID
rxn02331_c0: phosphoenolpyruvate:D-arabinose-5-phosphate C-(1-carboxyvinyl)transferase (phosphate-hydrolysing, 2-carboxy-2-oxoethyl-forming) | H2O + Phosphoenolpyruvate + D-Arabinose5-phosphate => Phosphate + 3-Deoxy-D-manno-octulosonate8-phosphate | cytosol | 2.5.1.55, 4.1.2.16 | ATE51_RS08510 | -
rxn02404_c0: 3-Deoxy-D-manno-octulosonate-8-phosphate 8-phosphohydrolase | H2O + 3-Deoxy-D-manno-octulosonate8-phosphate => Phosphate + KDO | cytosol | 3.1.3.45 | ATE51_RS05720 | -
rxn02405_c0: CTP:3-deoxy-D-manno-octulosonate cytidylyltransferase | CTP + KDO => PPi + H+ + CMP-KDO | cytosol | 2.7.7.38 | ATE51_RS05020 | -
rxn03439_c0: CMP-3-deoxy-D-manno-oct-2-ulosonate:(KDO)-lipid IVA 3-deoxy-D-manno-oct-2-ulosonate transferase | CMP-KDO + KDO-lipid IV(A) => CMP + H+ + kdo2-lipid iva | cytosol | 2.4.99.13 | - | -
rxn06865_c0: Endotoxin Synthesis (lauroyl transferase) | kdo2-lipid iva + Dodecanoyl-ACP => Lauroyl-KDO2-lipid IV(A) + ACP | cytosol | 2.3.1.-, 2.3.1.241 | ATE51_RS03330 | -
rxn06848_c0: Endotoxin Synthesis (myristoyl transferase) | Lauroyl-KDO2-lipid IV(A) + Myristoyl-ACP => kdo2-lipid a + ACP | cytosol | 2.3.1.- | - | -
rxn03182_c0: CMP-3-deoxy-D-manno-oct-2-ulosonate:lipid IVA 3-deoxy-D-manno-oct-2-ulosonate transferase | CMP-KDO + Lipid IV(A) => CMP + H+ + KDO-lipid IV(A) | cytosol | 2.4.99.12 | - | -
rxn06729_c0: (R)-3-Hydroxytetradecanoly-[acyl-carrier-protein]:UDP-N-acetyl-glucosamine 3-O-(3-hydroxytetradecanoyl)transferase | UDP-N-acetylglucosamine + H+ + HMA => UDP-3-O-(beta-hydroxymyristoyl)-N-acetylglucosamine + ACP | cytosol | 2.3.1.129 | ATE51_RS09120 | -
rxn03146_c0: UDP-3-O-[(3R)-3-hydroxymyristoyl]-N-acetylglucosamine amidohydrolase | H2O + UDP-3-O-(beta-hydroxymyristoyl)-N-acetylglucosamine <=> Acetate + UDP-3-O-(beta-hydroxymyristoyl)-D-glucosamine | cytosol | 3.5.1.108 | ATE51_RS10340 | -
rxn06723_c0: (3R)-3-hydroxymyristoyl-[acyl-carrier protein]:UDP-3-O-[(3R)-3-hydroxymyristoyl]-alpha-D-glucosamine N-acetyltransferase | UDP-3-O-(beta-hydroxymyristoyl)-D-glucosamine + HMA => UDP-2,3-bis(3-hydroxytetradecanoyl)glucosamine + ACP | cytosol | 2.3.1.191 | ATE51_RS02520 | -
rxn03159_c0: UDP-2,3-bis(3-hydroxytetradecanoyl)glucosamine:2,3-bis-(3-hydroxytetradecanoyl)-alpha-D-glucosaminyl-1-phosphate 2,3-bis(3-hydroxytetradecanoyl)-glucosaminyltransferase | UDP-2,3-bis(3-hydroxytetradecanoyl)glucosamine + Lipid X <=> UDP + Lipid A disaccharide | cytosol | 2.4.1.182 | ATE51_RS09010 | -
rxn03181_c0: ATP:2,3,2',3'-tetrakis(3-hydroxytetradecanoyl)-D-glucosaminyl-beta-D-1,6-glucosaminyl-alpha-phosphate 4-O'-phosphotransferase | ATP + Lipid A disaccharide <=> ADP + H+ + Lipid IV(A) | cytosol | 2.7.1.130 | ATE51_RS05030 | -
rxn03130_c0: UDP-2,3-bis[(3R)-3-hydroxymyristoyl]-alpha-D-glucosamine 2,3-bis[(3R)-3-hydroxymyristoyl]-beta-D-glucosaminyl 1-phosphate phosphohydrolase | H2O + UDP-2,3-bis(3-hydroxytetradecanoyl)glucosamine => 2 H+ + UMP + Lipid X | cytosol | 3.6.1.54 | - | -
rxn03917_c0: D-glycero-beta-D-manno-heptose-7-phosphate aldose-ketose-isomerase | Sedoheptulose7-phosphate => D-Glycero-D-manno-heptose7-phosphate | cytosol | 5.3.1.28 | - | -
rxn03918_c0: ATP:D-glycero-beta-D-manno-heptose 7-phosphate 1-phosphotransferase | ATP + D-Glycero-D-manno-heptose7-phosphate => ADP + H+ + D-Glycero-D-manno-heptose1-7-bisphosphate | cytosol | 2.7.1.167 | - | -
rxn03919_c0: D-glycero-beta-D-manno-heptose 1,7-bisphosphate 7-phosphohydrolase | H2O + D-Glycero-D-manno-heptose1-7-bisphosphate => Phosphate + D-Glycero-D-manno-heptose1-phosphate | cytosol | 3.1.3.82 | ATE51_RS03220 | -
rxn03916_c0: ATP:D-glycero-beta-D-manno-heptose 1-phosphate adenylyltransferase | ATP + D-Glycero-D-manno-heptose1-phosphate => PPi + ADP-D-glycero-D-manno-heptose | cytosol | 2.7.7.70 | - | -
rxn03511_c0: ADP-D-glycero-D-manno-heptose 6-epimerase | ADP-D-glycero-D-manno-heptose <=> ADP-L-glycero-D-manno-heptose | cytosol | 5.1.3.20 | ATE51_RS03225 | -